# Biosynthesis of secondary metabolites - Halohasta litchfieldiae (part 2 of 2)
KEGG pathway hae01110
Organism: Halohasta litchfieldiae (Prokaryotes > Archaea > Methanobacteriota > Halohasta)
Genes are placed on KEGG's reference pathway by orthology. The organism may not use every step.
Only part of this genome's gene assignments is listed here.

## Further reactions
* D-Glucose 1-phosphate <=> dTDP-glucose. dTTP + D-Glucose 1-phosphate <=> Diphosphate + dTDP-glucose (R02328, EC 2.7.7.24). Catalysed by glucose-1-phosphate thymidylyltransferase: halTADL_0034, halTADL_2371, halTADL_2396, halTADL_3353; UDP-N-acetylglucosamine diphosphorylase / glucose-1-phosphate thymidylyltransferase / UDP-N-acetylgalactosamine diphosphorylase / glucosamine-1-phosphate N-acetyltransferase / galactosamine-1-phosphate N-acetyltransferase: halTADL_3349.
* L-Arogenate <=> L-Phenylalanine. L-Arogenate <=> L-Phenylalanine + H2O + CO2 (R00691, EC 4.2.1.51). Catalysed by prephenate dehydratase: halTADL_2073.
* trans,trans-Farnesyl diphosphate <=> di-trans,poly-cis-Undecaprenyl diphosphate. trans,trans-Farnesyl diphosphate + 8 Isopentenyl diphosphate <=> di-trans,poly-cis-Undecaprenyl diphosphate + 8 Diphosphate (R06447, EC 2.5.1.31). Catalysed by undecaprenyl diphosphate synthase: halTADL_0761.
* Acetyl-CoA <=> Malonyl-CoA. ATP + Acetyl-CoA + HCO3- <=> ADP + Orthophosphate + Malonyl-CoA (R00742, EC 6.4.1.2). Catalysed by acetyl-CoA/propionyl-CoA/long-chain acyl-CoA carboxylase, biotin carboxylase, biotin carboxyl carrier protein: halTADL_1629; acetyl-CoA/propionyl-CoA carboxylase carboxyl transferase subunit: halTADL_1623; acetyl-CoA/propionyl-CoA carboxylase, PccX subunit: halTADL_1624.
* Acetaldehyde <=> Acetate. Acetaldehyde + NAD+ + H2O <=> Acetate + NADH + H+ (R00710, EC 1.2.1.3). Catalysed by aldehyde dehydrogenase (NAD+): halTADL_2368, halTADL_2450.
* Acetate <=> Acetyl-CoA. ATP + Acetate + CoA <=> AMP + Diphosphate + Acetyl-CoA (R00235, EC 6.2.1.1). Catalysed by acetyl-CoA synthetase: halTADL_0455, halTADL_1017, halTADL_2924.
* Propanoyl-CoA + Acetyl-CoA <=> 2-Methylacetoacetyl-CoA. Propanoyl-CoA + Acetyl-CoA <=> CoA + 2-Methylacetoacetyl-CoA (R00927, EC 2.3.1.16). Catalysed by acetyl-CoA acyltransferase: halTADL_3329.
* Malonyl-CoA <=> Dodecanoyl-[acyl-carrier protein]. Malonyl-CoA + Acetyl-CoA <=> Dodecanoyl-[acyl-carrier protein] (R11671). Catalysed by 3-oxoacyl-[acyl-carrier protein] reductase: halTADL_0693, halTADL_0778.
* L-Aspartate <=> Oxaloacetate. L-Aspartate + 2-Oxoglutarate <=> Oxaloacetate + L-Glutamate (R00355, EC 2.6.1.1). Catalysed by aspartate aminotransferase: halTADL_0403, halTADL_1638, halTADL_3081.
* Phosphoenolpyruvate + Glycerone <=> Pyruvate + Glycerone phosphate (R01012, EC 2.7.1.121). Catalysed by phosphoenolpyruvate---glycerone phosphotransferase subunit DhaK: halTADL_2260.
* Glycerone phosphate <=> sn-Glycerol 1-phosphate. sn-Glycerol 1-phosphate + NAD+ <=> Glycerone phosphate + NADH + H+ (R05679, EC 1.1.1.261). Catalysed by glycerol-1-phosphate dehydrogenase [NAD(P)+]: halTADL_0949.
* sn-Glycerol 1-phosphate <=> 3-(O-Geranylgeranyl)-sn-glycerol 1-phosphate. Geranylgeranyl diphosphate + sn-Glycerol 1-phosphate <=> Diphosphate + 3-(O-Geranylgeranyl)-sn-glycerol 1-phosphate (R04158, EC 2.5.1.41). Catalysed by phosphoglycerol geranylgeranyltransferase: halTADL_1085.
* 3-(O-Geranylgeranyl)-sn-glycerol 1-phosphate <=> 2,3-Bis-(O-geranylgeranyl)-sn-glycerol 1-phosphate. Geranylgeranyl diphosphate + 3-(O-Geranylgeranyl)-sn-glycerol 1-phosphate <=> Diphosphate + 2,3-Bis-(O-geranylgeranyl)-sn-glycerol 1-phosphate (R04520, EC 2.5.1.42). Catalysed by geranylgeranylglycerol-phosphate geranylgeranyltransferase: halTADL_0012.
* 2,3-Bis-(O-geranylgeranyl)-sn-glycerol 1-phosphate <=> CDP-2,3-bis-(O-geranylgeranyl)-sn-glycerol. CTP + 2,3-Bis-(O-geranylgeranyl)-sn-glycerol 1-phosphate <=> Diphosphate + CDP-2,3-bis-(O-geranylgeranyl)-sn-glycerol (R08966, EC 2.7.7.67). Catalysed by CDP-2,3-bis-(O-geranylgeranyl)-sn-glycerol synthase: halTADL_3310.
* CDP-2,3-bis-(O-geranylgeranyl)-sn-glycerol <=> 2,3-Bis-(O-geranylgeranyl)-sn-glycero-1-phospho-L-serine. CDP-2,3-bis-(O-geranylgeranyl)-sn-glycerol + L-Serine <=> CMP + 2,3-Bis-(O-geranylgeranyl)-sn-glycero-1-phospho-L-serine (R10255, EC 2.7.8.38). Catalysed by archaetidylserine synthase: halTADL_3140.
* 2,3-Bis-(O-geranylgeranyl)-sn-glycerol 1-phosphate <=> 2,3-Bis-(O-phytanyl)-sn-glycerol 1-phosphate. 2,3-Bis-(O-phytanyl)-sn-glycerol 1-phosphate + 8 NAD+ <=> 2,3-Bis-(O-geranylgeranyl)-sn-glycerol 1-phosphate + 8 NADH + 8 H+ (R10325, EC 1.3.1.101). Catalysed by digeranylgeranylglycerophospholipid reductase: halTADL_1048.
* 2,3-Bis-(O-geranylgeranyl)-sn-glycerol 1-phosphate <=> 2,3-Bis-(O-phytanyl)-sn-glycerol 1-phosphate. 2,3-Bis-(O-phytanyl)-sn-glycerol 1-phosphate + 8 NADP+ <=> 2,3-Bis-(O-geranylgeranyl)-sn-glycerol 1-phosphate + 8 NADPH + 8 H+ (R10326, EC 1.3.1.101). Catalysed by digeranylgeranylglycerophospholipid reductase: halTADL_1048.
* 2,3-Bis-(O-geranylgeranyl)-sn-glycerol 1-phosphate <=> 2,3-Bis-(O-phytanyl)-sn-glycerol 1-phosphate. 2,3-Bis-(O-phytanyl)-sn-glycerol 1-phosphate + Acceptor <=> 2,3-Bis-(O-geranylgeranyl)-sn-glycerol 1-phosphate + Reduced acceptor (R10331, EC 1.3.7.11). Catalysed by digeranylgeranylglycerophospholipid reductase: halTADL_1048.
* Glycerone phosphate <=> sn-Glycerol 1-phosphate. sn-Glycerol 1-phosphate + NADP+ <=> Glycerone phosphate + NADPH + H+ (R05680, EC 1.1.1.261). Catalysed by glycerol-1-phosphate dehydrogenase [NAD(P)+]: halTADL_0949.
* Pyruvate <=> Phosphoenolpyruvate. ATP + Pyruvate + H2O <=> AMP + Phosphoenolpyruvate + Orthophosphate (R00199, EC 2.7.9.2). Catalysed by pyruvate, water dikinase: halTADL_0698, halTADL_1011, halTADL_1210.
* Pyruvate <=> Phosphoenolpyruvate. ATP + Pyruvate <=> ADP + Phosphoenolpyruvate (R00200, EC 2.7.1.40). Catalysed by pyruvate kinase: halTADL_0792, halTADL_3014.
* Pyruvate <=> Acetyl-CoA. Pyruvate + CoA + NAD+ <=> Acetyl-CoA + CO2 + NADH + H+ (R00209, EC 1.2.1.104). Catalysed by pyruvate dehydrogenase E1 component subunit alpha: halTADL_2149; pyruvate dehydrogenase E1 component subunit beta: halTADL_2148; dihydrolipoyl dehydrogenase: halTADL_0430, halTADL_2144; pyruvate dehydrogenase E2 component (dihydrolipoyllysine-residue acetyltransferase): halTADL_2147.
* Pyruvate <=> Acetyl-CoA. 2 Reduced ferredoxin + Acetyl-CoA + CO2 + 2 H+ <=> 2 Oxidized ferredoxin + Pyruvate + CoA (R01196, EC 1.2.7.1, 1.2.7.11). Catalysed by pyruvate ferredoxin oxidoreductase alpha subunit: halTADL_0382; pyruvate ferredoxin oxidoreductase beta subunit: halTADL_0383; 2-oxoglutarate/2-oxoacid ferredoxin oxidoreductase subunit alpha: halTADL_1013; 2-oxoglutarate/2-oxoacid ferredoxin oxidoreductase subunit beta: halTADL_1012.
* Sinapyl alcohol <=> Syringyl lignin (R03919, EC 1.11.1.21). Catalysed by catalase-peroxidase: halTADL_0417.
* L-Tyrosine <=> 3-(4-Hydroxyphenyl)pyruvate. L-Tyrosine + 2-Oxoglutarate <=> 3-(4-Hydroxyphenyl)pyruvate + L-Glutamate (R00734, EC 2.6.1.1, 2.6.1.9). Catalysed by aspartate aminotransferase: halTADL_0403, halTADL_1638, halTADL_3081; histidinol-phosphate aminotransferase: halTADL_2536.
* L-Tyrosine <=> Tyramine. L-Tyrosine <=> Tyramine + CO2 (R00736, EC 4.1.1.25). Catalysed by tyrosine decarboxylase / aspartate 1-decarboxylase: halTADL_3067.
* Coniferyl alcohol <=> Guaiacyl lignin (R02596, EC 1.11.1.21). Catalysed by catalase-peroxidase: halTADL_0417.
* 4-Coumaryl alcohol <=> p-Hydroxyphenyl lignin (R04007, EC 1.11.1.21). Catalysed by catalase-peroxidase: halTADL_0417.
* 2-Oxoglutarate <=> Succinyl-CoA. 2 Reduced ferredoxin + Succinyl-CoA + CO2 + 2 H+ <=> 2 Oxidized ferredoxin + 2-Oxoglutarate + CoA (R01197, EC 1.2.7.11, 1.2.7.3). Catalysed by 2-oxoglutarate/2-oxoacid ferredoxin oxidoreductase subunit alpha: halTADL_1013; 2-oxoglutarate/2-oxoacid ferredoxin oxidoreductase subunit beta: halTADL_1012.
* 2-Oxoglutarate <=> Succinyl-CoA. 2-Oxoglutarate + CoA + NAD+ <=> Succinyl-CoA + CO2 + NADH + H+ (R08549, EC 1.2.1.105). Catalysed by dihydrolipoyl dehydrogenase: halTADL_0430, halTADL_2144.
* L-Glutamate <=> L-Glutamyl 5-phosphate. ATP + L-Glutamate <=> ADP + L-Glutamyl 5-phosphate (R00239, EC 2.7.2.11). Catalysed by glutamate 5-kinase: halTADL_2359.
* Protoporphyrin <=> Magnesium protoporphyrin. ATP + Protoporphyrin + Magnesium cation + H2O <=> ADP + Orthophosphate + Magnesium protoporphyrin + 2 H+ (R03877, EC 6.6.1.1). Catalysed by magnesium chelatase subunit D: halTADL_0390.
* Heme <=> Heme O. Heme + H2O + trans,trans-Farnesyl diphosphate <=> Heme O + Diphosphate (R07411, EC 2.5.1.141). Catalysed by heme o synthase: halTADL_1061.
* Heme O <=> Heme A. Heme O + H2O + 2 Acceptor <=> Heme A + 2 Reduced acceptor (R07412, EC 1.17.99.9). Catalysed by heme a synthase: halTADL_0350.
* 3-Phospho-D-glycerate <=> 3-Phospho-D-glyceroyl phosphate. ATP + 3-Phospho-D-glycerate <=> ADP + 3-Phospho-D-glyceroyl phosphate (R01512, EC 2.7.2.3). Catalysed by phosphoglycerate kinase: halTADL_0816.
* 3-Phospho-D-glycerate <=> 3-Phosphonooxypyruvate. 3-Phospho-D-glycerate + NAD+ <=> 3-Phosphonooxypyruvate + NADH + H+ (R01513, EC 1.1.1.95). Catalysed by D-3-phosphoglycerate dehydrogenase / 2-oxoglutarate reductase: halTADL_0088, halTADL_0315, halTADL_0558, halTADL_0685, halTADL_2045, halTADL_2670.
* L-Serine <=> Pyruvate. L-Serine <=> Pyruvate + Ammonia (R00220, EC 4.3.1.19). Catalysed by threonine dehydratase: halTADL_1933.
* L-Serine <=> O-Phospho-L-serine. O-Phospho-L-serine + H2O <=> L-Serine + Orthophosphate (R00582, EC 3.1.3.3). Catalysed by phosphoserine phosphatase: halTADL_2046.
* 2-(2'-Methylthio)ethylmalic acid <=> 3-(2'-Methylthio)ethylmalic acid (R08620, EC 4.2.1.170). Catalysed by 3-isopropylmalate/(R)-2-methylmalate dehydratase large subunit: halTADL_0364.
* 2-Oxo-5-methylthiopentanoic acid <=> Homomethionine. 2-Oxo-5-methylthiopentanoic acid + L-Amino acid <=> Homomethionine + 2-Oxo acid (R08622, EC 2.6.1.-). Catalysed by branched-chain amino acid aminotransferase: halTADL_0931, halTADL_1961.
* L-Homocysteine <=> L-Methionine. 5-Methyltetrahydropteroyltri-L-glutamate + L-Homocysteine <=> Tetrahydropteroyltri-L-glutamate + L-Methionine (R04405, EC 2.1.1.14). Catalysed by 5-methyltetrahydropteroyltriglutamate--homocysteine methyltransferase: halTADL_0178, halTADL_0179.
* D-Glycerate <=> 2-Phospho-D-glycerate. D-Glycerate + ATP <=> 2-Phospho-D-glycerate + ADP (R08572, EC 2.7.1.165). Catalysed by glycerate 2-kinase: halTADL_0171.
* 2-Phospho-D-glycerate <=> Phosphoenolpyruvate. 2-Phospho-D-glycerate <=> Phosphoenolpyruvate + H2O (R00658, EC 4.2.1.11). Catalysed by enolase 1/2/3: halTADL_2780.
* 2-Phospho-D-glycerate <=> 3-Phospho-D-glycerate (R01518, EC 5.4.2.11, 5.4.2.12). Catalysed by 2,3-bisphosphoglycerate-independent phosphoglycerate mutase: halTADL_0337; 2,3-bisphosphoglycerate-dependent phosphoglycerate mutase: halTADL_2190.
* Ammonia <=> L-Glutamine. L-Glutamine + H2O <=> L-Glutamate + Ammonia (R00256, EC 3.5.1.2, 6.3.5.5). Catalysed by carbamoyl-phosphate synthase large subunit: halTADL_0988; carbamoyl-phosphate synthase small subunit: halTADL_0832; phosphoribosylformylglycinamidine synthase subunit PurQ / glutaminase: halTADL_3049.
* L-Proline <=> (S)-1-Pyrroline-5-carboxylate. L-Proline + NAD+ <=> (S)-1-Pyrroline-5-carboxylate + NADH + H+ (R01248, EC 1.5.1.2). Catalysed by pyrroline-5-carboxylate reductase: halTADL_2360.
* L-Proline <=> (S)-1-Pyrroline-5-carboxylate. L-Proline + NADP+ <=> (S)-1-Pyrroline-5-carboxylate + NADPH + H+ (R01251, EC 1.5.1.2). Catalysed by pyrroline-5-carboxylate reductase: halTADL_2360.
* L-Proline <=> (S)-1-Pyrroline-5-carboxylate. L-Proline + Quinone <=> (S)-1-Pyrroline-5-carboxylate + Hydroquinone (R01253, EC 1.5.5.2). Catalysed by proline dehydrogenase: halTADL_2459.
* ATP + Glycerol <=> ADP + sn-Glycerol 3-phosphate (R00847, EC 2.7.1.30). Catalysed by glycerol kinase: halTADL_0681, halTADL_0975, halTADL_2249.
* Links D-Glyceraldehyde and D-Glycerate. D-Glyceraldehyde + NAD+ + H2O <=> D-Glycerate + NADH + H+ (R01752, EC 1.2.1.3). Catalysed by aldehyde dehydrogenase (NAD+): halTADL_2368, halTADL_2450.
* Phosphatidylserine <=> Phosphatidylethanolamine. Phosphatidylserine <=> Phosphatidylethanolamine + CO2 (R02055, EC 4.1.1.65). Catalysed by phosphatidylserine decarboxylase: halTADL_1431, halTADL_3309.
* ADP <=> ATP. ATP + NDP <=> ADP + Nucleoside triphosphate (R00331, EC 2.7.4.6). Catalysed by nucleoside-diphosphate kinase: halTADL_0169, halTADL_1108.
* L-Glutamate 5-semialdehyde <=> L-Glutamyl 5-phosphate. L-Glutamate 5-semialdehyde + Orthophosphate + NADP+ <=> L-Glutamyl 5-phosphate + NADPH + H+ (R03313, EC 1.2.1.41). Catalysed by glutamate-5-semialdehyde dehydrogenase: halTADL_2358.
* sn-Glycerol 3-phosphate <=> Glycerone phosphate. sn-Glycerol 3-phosphate + FAD <=> Glycerone phosphate + FADH2 (R00848, EC 1.1.5.3). Catalysed by glycerol-3-phosphate dehydrogenase: halTADL_2244, halTADL_2248, halTADL_2662; glycerol-3-phosphate dehydrogenase subunit B: halTADL_2247, halTADL_2663.
* D-Fructose 1,6-bisphosphate <=> Glycerone phosphate + D-Glyceraldehyde 3-phosphate (R01068, EC 4.1.2.13). Catalysed by fructose-bisphosphate aldolase, class II: halTADL_3223; fructose-bisphosphate aldolase, class I: halTADL_3234, halTADL_3293; fructose-bisphosphate aldolase / 2-amino-3,7-dideoxy-D-threo-hept-6-ulosonate synthase: halTADL_0575.
* D-Glyceraldehyde 3-phosphate <=> Glycerone phosphate (R01015, EC 5.3.1.1). Catalysed by triosephosphate isomerase (TIM): halTADL_2532.
* D-Glyceraldehyde 3-phosphate <=> 3-Phospho-D-glyceroyl phosphate. D-Glyceraldehyde 3-phosphate + Orthophosphate + NAD+ <=> 3-Phospho-D-glyceroyl phosphate + NADH + H+ (R01061, EC 1.2.1.12, 1.2.1.59). Catalysed by glyceraldehyde 3-phosphate dehydrogenase (phosphorylating): halTADL_0817; glyceraldehyde-3-phosphate dehydrogenase (NAD(P)+) (phosphorylating): halTADL_0684, halTADL_1211.
* D-Glyceraldehyde 3-phosphate <=> 3-Phospho-D-glyceroyl phosphate. D-Glyceraldehyde 3-phosphate + Orthophosphate + NADP+ <=> 3-Phospho-D-glyceroyl phosphate + NADPH + H+ (R01063, EC 1.2.1.59). Catalysed by glyceraldehyde-3-phosphate dehydrogenase (NAD(P)+) (phosphorylating): halTADL_0684, halTADL_1211.
* D-Ribose 5-phosphate <=> 5-Phospho-alpha-D-ribose 1-diphosphate. ATP + D-Ribose 5-phosphate <=> AMP + 5-Phospho-alpha-D-ribose 1-diphosphate (R01049, EC 2.7.6.1). Catalysed by ribose-phosphate pyrophosphokinase: halTADL_1742.
* D-Ribose 5-phosphate <=> D-Ribulose 5-phosphate (R01056, EC 5.3.1.6). Catalysed by ribose 5-phosphate isomerase A: halTADL_1707.
* D-Fructose 6-phosphate <=> D-Fructose 1,6-bisphosphate. D-Fructose 1,6-bisphosphate + H2O <=> D-Fructose 6-phosphate + Orthophosphate (R00762, EC 3.1.3.11). Catalysed by fructose-1,6-bisphosphatase I: halTADL_1004, halTADL_3233, halTADL_3284.
* L-Aspartate 4-semialdehyde + 6-Deoxy-5-ketofructose 1-phosphate <=> 2-Amino-3,7-dideoxy-D-threo-hept-6-ulosonic acid. L-Aspartate 4-semialdehyde + 6-Deoxy-5-ketofructose 1-phosphate <=> 2-Amino-3,7-dideoxy-D-threo-hept-6-ulosonic acid + Hydroxypyruvaldehyde phosphate (R08568, EC 2.2.1.10). Catalysed by fructose-bisphosphate aldolase / 2-amino-3,7-dideoxy-D-threo-hept-6-ulosonate synthase: halTADL_0575.
* 2-Amino-3,7-dideoxy-D-threo-hept-6-ulosonic acid <=> 3-Dehydroquinate. 2-Amino-3,7-dideoxy-D-threo-hept-6-ulosonic acid + H2O + NAD+ <=> 3-Dehydroquinate + Ammonia + NADH + H+ (R08569, EC 1.4.1.24). Catalysed by 3-dehydroquinate synthase II: halTADL_0574.
* 2-Oxoadipate <=> Glutaryl-CoA. 2-Oxoadipate + CoA + NAD+ <=> Glutaryl-CoA + CO2 + NADH + H+ (R01933, EC 1.2.1.-). Catalysed by dihydrolipoyl dehydrogenase: halTADL_0430, halTADL_2144.
* Indole <=> L-Tryptophan. L-Serine + Indole <=> L-Tryptophan + H2O (R00674, EC 4.2.1.20). Catalysed by tryptophan synthase alpha chain: halTADL_0576; tryptophan synthase beta chain: halTADL_0577.
* L-Arginine <=> Urea + L-Ornithine. L-Arginine + H2O <=> L-Ornithine + Urea (R00551, EC 3.5.3.1). Catalysed by arginase: halTADL_0463.
* L-Arginine <=> Agmatine. L-Arginine <=> Agmatine + CO2 (R00566, EC 4.1.1.19). Catalysed by arginine decarboxylase: halTADL_0604.
* Agmatine <=> Putrescine. Agmatine + H2O <=> Putrescine + Urea (R01157, EC 3.5.3.11). Catalysed by agmatinase: halTADL_1131, halTADL_2263.
* Propanoyl-CoA <=> (S)-Methylmalonyl-CoA. ATP + Propanoyl-CoA + HCO3- <=> ADP + Orthophosphate + (S)-Methylmalonyl-CoA (R01859, EC 6.4.1.3). Catalysed by acetyl-CoA/propionyl-CoA/long-chain acyl-CoA carboxylase, biotin carboxylase, biotin carboxyl carrier protein: halTADL_1629; acetyl-CoA/propionyl-CoA carboxylase carboxyl transferase subunit: halTADL_1623; acetyl-CoA/propionyl-CoA carboxylase, PccX subunit: halTADL_1624.
* Prephenate <=> 3-(4-Hydroxyphenyl)pyruvate. Prephenate + NAD+ <=> 3-(4-Hydroxyphenyl)pyruvate + CO2 + NADH + H+ (R01728, EC 1.3.1.12). Catalysed by prephenate dehydrogenase: halTADL_1168.
* Isocitrate <=> Oxalosuccinate. Isocitrate + NADP+ <=> Oxalosuccinate + NADPH + H+ (R01899, EC 1.1.1.42). Catalysed by isocitrate dehydrogenase: halTADL_0758.
* Oxalosuccinate <=> 2-Oxoglutarate. Oxalosuccinate <=> 2-Oxoglutarate + CO2 (R00268, EC 1.1.1.42). Catalysed by isocitrate dehydrogenase: halTADL_0758.
* (S)-Malate <=> Fumarate. (S)-Malate <=> Fumarate + H2O (R01082, EC 4.2.1.2). Catalysed by fumarate hydratase, class II: halTADL_0161.
* D-Glucose 1-phosphate <=> alpha-D-Glucose 6-phosphate (R00959, EC 5.4.2.2). Catalysed by phosphomannomutase / phosphoglucomutase: halTADL_2142.
* alpha-D-Glucose 6-phosphate <=> beta-D-Glucose 6-phosphate (R02739, EC 5.3.1.9). Catalysed by glucose-6-phosphate isomerase: halTADL_0801.
* 6-Phospho-D-gluconate <=> D-Ribulose 5-phosphate. 6-Phospho-D-gluconate + NADP+ <=> D-Ribulose 5-phosphate + CO2 + NADPH + H+ (R01528, EC 1.1.1.44). Catalysed by 6-phosphogluconate dehydrogenase: halTADL_2122.
* 6-Phospho-D-gluconate <=> D-Ribulose 5-phosphate. 6-Phospho-D-gluconate + NAD+ <=> D-Ribulose 5-phosphate + CO2 + NADH + H+ (R10221, EC 1.1.1.343). Catalysed by 6-phosphogluconate dehydrogenase: halTADL_2122.
* beta-D-Glucose 6-phosphate <=> D-Glucono-1,5-lactone 6-phosphate. beta-D-Glucose 6-phosphate + NAD+ <=> D-Glucono-1,5-lactone 6-phosphate + NADH + H+ (R10907, EC 1.1.1.388). Catalysed by NAD+ dependent glucose-6-phosphate dehydrogenase: halTADL_0298.
* alpha-D-Glucose 6-phosphate <=> beta-D-Fructose 6-phosphate (R02740, EC 5.3.1.9). Catalysed by glucose-6-phosphate isomerase: halTADL_0801.
* alpha-D-Glucose 6-phosphate <=> D-Fructose 6-phosphate (R13199, EC 5.3.1.9). Catalysed by glucose-6-phosphate isomerase: halTADL_0801.
* D-Glucose 1-phosphate <=> D-Glucose 6-phosphate (R08639, EC 5.4.2.2). Catalysed by phosphomannomutase / phosphoglucomutase: halTADL_2142.
* D-Glucose 6-phosphate <=> D-Glucose. ATP + D-Glucose <=> ADP + D-Glucose 6-phosphate (R00299, EC 2.7.1.2). Catalysed by glucokinase: halTADL_2315.
* D-Glucose <=> D-Glucono-1,5-lactone. D-Glucose + Quinone <=> D-Glucono-1,5-lactone + Hydroquinone (R00305, EC 1.1.5.9). Catalysed by glucose dehydrogenase: halTADL_1782.
* D-Glucose 6-phosphate <=> D-Fructose 6-phosphate (R00771, EC 5.3.1.9). Catalysed by glucose-6-phosphate isomerase: halTADL_0801.
* 1D-myo-Inositol 3-phosphate <=> myo-Inositol. 1D-myo-Inositol 3-phosphate + H2O <=> myo-Inositol + Orthophosphate (R01187, EC 3.1.3.25). Catalysed by myo-inositol-1(or 4)-monophosphatase: halTADL_0879, halTADL_3201.
* Starch <=> D-Glucose 1-phosphate. Starch + Orthophosphate <=> Amylose + D-Glucose 1-phosphate (R02111, EC 2.4.1.1). Catalysed by 4-alpha-glucanotransferase: halTADL_2529.
* Starch <=> Maltose + Dextrin. Starch <=> Dextrin + Maltose (R02112, EC 3.2.1.133). Catalysed by cyclomaltodextrinase / maltogenic alpha-amylase / neopullulanase: halTADL_0142, halTADL_1688.
* Maltodextrin <=> Maltose. Maltodextrin + H2O <=> Maltose (R11262, EC 3.2.1.133). Catalysed by cyclomaltodextrinase / maltogenic alpha-amylase / neopullulanase: halTADL_0142, halTADL_1688.
* L-Homoserine <=> O-Succinyl-L-homoserine. Succinyl-CoA + L-Homoserine <=> CoA + O-Succinyl-L-homoserine (R01777, EC 2.3.1.46). Catalysed by homoserine O-acetyltransferase/O-succinyltransferase: halTADL_1889.
* Succinate <=> Succinyl-CoA. ATP + Succinate + CoA <=> ADP + Orthophosphate + Succinyl-CoA (R00405, EC 6.2.1.5). Catalysed by succinyl-CoA synthetase alpha subunit: halTADL_0569; succinyl-CoA synthetase beta subunit: halTADL_0568.
* Succinate <=> Fumarate. Quinone + Succinate <=> Hydroquinone + Fumarate (R02164, EC 1.3.5.1). Catalysed by succinate dehydrogenase flavoprotein subunit: halTADL_0445, halTADL_0783; succinate dehydrogenase iron-sulfur subunit: halTADL_0444; succinate dehydrogenase cytochrome b subunit: halTADL_0442; succinate dehydrogenase membrane anchor subunit: halTADL_0443.
* L-Threonine <=> 2-Oxobutanoate. L-Threonine <=> 2-Oxobutanoate + Ammonia (R00996, EC 4.3.1.19). Catalysed by threonine dehydratase: halTADL_1933.
* AMP <=> ADP. ATP + AMP <=> 2 ADP (R00127, EC 2.7.4.3). Catalysed by adenylate kinase: halTADL_2929; adenylate kinase: halTADL_2535.
* IMP <=> 1-(5'-Phosphoribosyl)-5-formamido-4-imidazolecarboxamide. IMP + H2O <=> 1-(5'-Phosphoribosyl)-5-formamido-4-imidazolecarboxamide (R01127, EC 3.5.4.10). Catalysed by IMP cyclohydrolase: halTADL_1902.
* IMP <=> Xanthosine 5'-phosphate. IMP + NAD+ + H2O <=> Xanthosine 5'-phosphate + NADH + H+ (R01130, EC 1.1.1.205). Catalysed by IMP dehydrogenase: halTADL_0053.
* Xanthosine 5'-phosphate <=> Xanthosine. Xanthosine 5'-phosphate + H2O <=> Xanthosine + Orthophosphate (R02719, EC 3.1.3.5). Catalysed by 5'/3'-nucleotidase: halTADL_0016, halTADL_2203.
* L-Asparagine <=> L-Aspartate. ATP + L-Aspartate + L-Glutamine + H2O <=> AMP + Diphosphate + L-Asparagine + L-Glutamate (R00578, EC 6.3.5.4). Catalysed by asparagine synthase (glutamine-hydrolysing): halTADL_2723.
* N-Acetylornithine <=> L-Ornithine. N-Acetylornithine + H2O <=> Acetate + L-Ornithine (R00669, EC 3.5.1.16). Catalysed by acetylornithine deacetylase: halTADL_0826.
* Ethanol <=> Acetaldehyde. Ethanol + NAD+ <=> Acetaldehyde + NADH + H+ (R00754, EC 1.1.1.1). Catalysed by alcohol dehydrogenase, propanol-preferring: halTADL_2369.
* 5-Phosphoribosylamine <=> 5-Phospho-alpha-D-ribose 1-diphosphate. 5-Phosphoribosylamine + Diphosphate + L-Glutamate <=> L-Glutamine + 5-Phospho-alpha-D-ribose 1-diphosphate + H2O (R01072, EC 2.4.2.14). Catalysed by amidophosphoribosyltransferase: halTADL_2979.
* L-Leucine <=> 4-Methyl-2-oxopentanoate. L-Leucine + 2-Oxoglutarate <=> 4-Methyl-2-oxopentanoate + L-Glutamate (R01090, EC 2.6.1.42). Catalysed by branched-chain amino acid aminotransferase: halTADL_0931, halTADL_1961.
* beta-D-Glucose <=> beta-D-Glucose 6-phosphate. ATP + beta-D-Glucose <=> ADP + beta-D-Glucose 6-phosphate (R01600, EC 2.7.1.2). Catalysed by glucokinase: halTADL_2315.
* alpha-D-Glucose <=> alpha-D-Glucose 6-phosphate. ATP + alpha-D-Glucose <=> ADP + alpha-D-Glucose 6-phosphate (R01786, EC 2.7.1.2). Catalysed by glucokinase: halTADL_2315.
* 5-Phosphoribosylamine <=> 5'-Phosphoribosylglycinamide. ATP + 5-Phosphoribosylamine + Glycine <=> ADP + Orthophosphate + 5'-Phosphoribosylglycinamide (R04144, EC 6.3.4.13). Catalysed by phosphoribosylamine---glycine ligase: halTADL_3003.
* 5'-Phosphoribosylglycinamide <=> 5'-Phosphoribosyl-N-formylglycinamide. 10-Formyltetrahydrofolate + 5'-Phosphoribosylglycinamide <=> Tetrahydrofolate + 5'-Phosphoribosyl-N-formylglycinamide (R04325, EC 2.1.2.2). Catalysed by phosphoribosylglycinamide/phosphoribosylaminoimidazolecarboxamide formyltransferase: halTADL_0571.
* 5'-Phosphoribosyl-N-formylglycinamide <=> 2-(Formamido)-N1-(5'-phosphoribosyl)acetamidine. ATP + 5'-Phosphoribosyl-N-formylglycinamide + L-Glutamine + H2O <=> ADP + Orthophosphate + 2-(Formamido)-N1-(5'-phosphoribosyl)acetamidine + L-Glutamate (R04463, EC 6.3.5.3). Catalysed by phosphoribosylformylglycinamidine synthase subunit PurS: halTADL_3050; phosphoribosylformylglycinamidine synthase subunit PurQ / glutaminase: halTADL_3049; phosphoribosylformylglycinamidine synthase subunit PurL: halTADL_2726.
* 2-(Formamido)-N1-(5'-phosphoribosyl)acetamidine <=> Aminoimidazole ribotide. ATP + 2-(Formamido)-N1-(5'-phosphoribosyl)acetamidine <=> ADP + Orthophosphate + Aminoimidazole ribotide (R04208, EC 6.3.3.1). Catalysed by phosphoribosylformylglycinamidine cyclo-ligase: halTADL_2931.
* Aminoimidazole ribotide <=> 5-Carboxyamino-1-(5-phospho-D-ribosyl)imidazole. ATP + Aminoimidazole ribotide + HCO3- <=> ADP + Orthophosphate + 5-Carboxyamino-1-(5-phospho-D-ribosyl)imidazole (R07404, EC 6.3.4.18). Catalysed by 5-(carboxyamino)imidazole ribonucleotide synthase: halTADL_3087.
* 5-Carboxyamino-1-(5-phospho-D-ribosyl)imidazole <=> 1-(5-Phospho-D-ribosyl)-5-amino-4-imidazolecarboxylate (R07405, EC 5.4.99.18). Catalysed by 5-(carboxyamino)imidazole ribonucleotide mutase: halTADL_3088.
* 1-(5-Phospho-D-ribosyl)-5-amino-4-imidazolecarboxylate <=> 1-(5'-Phosphoribosyl)-5-amino-4-(N-succinocarboxamide)-imidazole. ATP + 1-(5-Phospho-D-ribosyl)-5-amino-4-imidazolecarboxylate + L-Aspartate <=> ADP + Orthophosphate + 1-(5'-Phosphoribosyl)-5-amino-4-(N-succinocarboxamide)-imidazole (R04591, EC 6.3.2.6). Catalysed by phosphoribosylaminoimidazole-succinocarboxamide synthase: halTADL_3052.
* 1-(5'-Phosphoribosyl)-5-amino-4-(N-succinocarboxamide)-imidazole <=> 1-(5'-Phosphoribosyl)-5-amino-4-imidazolecarboxamide. 1-(5'-Phosphoribosyl)-5-amino-4-(N-succinocarboxamide)-imidazole <=> Fumarate + 1-(5'-Phosphoribosyl)-5-amino-4-imidazolecarboxamide (R04559, EC 4.3.2.2). Catalysed by adenylosuccinate lyase: halTADL_0572.
* 1-(5'-Phosphoribosyl)-5-amino-4-imidazolecarboxamide <=> 1-(5'-Phosphoribosyl)-5-formamido-4-imidazolecarboxamide. 10-Formyltetrahydrofolate + 1-(5'-Phosphoribosyl)-5-amino-4-imidazolecarboxamide <=> Tetrahydrofolate + 1-(5'-Phosphoribosyl)-5-formamido-4-imidazolecarboxamide (R04560, EC 2.1.2.3). Catalysed by phosphoribosylglycinamide/phosphoribosylaminoimidazolecarboxamide formyltransferase: halTADL_0571.
* Very-long-chain acyl-CoA <=> Very-long-chain alpha-carboxyacyl-CoA. ATP + Very-long-chain acyl-CoA + HCO3- <=> ADP + Orthophosphate + Very-long-chain alpha-carboxyacyl-CoA (R13256, EC 6.4.1.-). Catalysed by acetyl-CoA/propionyl-CoA/long-chain acyl-CoA carboxylase, biotin carboxylase, biotin carboxyl carrier protein: halTADL_1629.
* D-Fructose <=> D-Fructose 6-phosphate. ATP + D-Fructose <=> ADP + D-Fructose 6-phosphate (R00760, EC 2.7.1.4). Catalysed by fructokinase: halTADL_1913.
* UDP-glucose <=> alpha,alpha'-Trehalose 6-phosphate. UDP-glucose + alpha-D-Glucose 6-phosphate <=> UDP + alpha,alpha'-Trehalose 6-phosphate (R02737, EC 2.4.1.15). Catalysed by trehalose 6-phosphate synthase/phosphatase: halTADL_0736.
* alpha,alpha'-Trehalose 6-phosphate <=> alpha,alpha-Trehalose. alpha,alpha'-Trehalose 6-phosphate + H2O <=> alpha,alpha-Trehalose + Orthophosphate (R02778, EC 3.1.3.12). Catalysed by trehalose 6-phosphate phosphatase: halTADL_0735; trehalose 6-phosphate synthase/phosphatase: halTADL_0736.
* Prephytoene diphosphate <=> all-trans-Phytoene + Diphosphate (R07270, EC 2.5.1.32). Catalysed by 15-cis-phytoene synthase: halTADL_0465.
* Enzyme N6-(dihydrolipoyl)lysine + NAD+ <=> Enzyme N6-(lipoyl)lysine + NADH + H+ (R07618, EC 1.8.1.4). Catalysed by dihydrolipoyl dehydrogenase: halTADL_0430, halTADL_2144.

## Other genes on the map
* halTADL_1875: N-acetylglutamate kinase [K05828; EC 2.7.2.17, 2.7.2.19]
* halTADL_1874: N-acetyl-gamma-glutamyl-phosphate reductase [K05829; EC 1.2.1.103, 1.2.1.106]
* halTADL_1876: acetylornithine/LysW-gamma-L-lysine aminotransferase [K05830; EC 2.6.1.118, 2.6.1.124]

## Modules complete in this genome
* Valine/isoleucine biosynthesis, pyruvate => valine / 2-oxobutanoate => isoleucine (M00019)
* Cysteine biosynthesis, serine => cysteine (M00021)
* Tryptophan biosynthesis, chorismate => tryptophan (M00023)
* C10-C20 isoprenoid biosynthesis, bacteria (M00364)
* C10-C20 isoprenoid biosynthesis, archaea (M00365)
* Threonine biosynthesis, aspartate => homoserine => threonine (M00018)
* Leucine biosynthesis, 2-oxoisovalerate => 2-oxoisocaproate (M00432)
* C5 isoprenoid biosynthesis, mevalonate pathway, archaea (M00849)
* Bacterioruberin biosynthesis, archaea, lycopene => bacterioruberin (M01041)
